One subsystem of Path2Models BMID000000140545, a genome-scale metabolic model of Haloferax volcanii (strain ATCC 29605 / DSM 3757 / JCM 8879 / NBRC 14742 / NCIMB 2012 / VKM B-1768 / DS2): 43 reactions and 50 genes.
The model assigns no subsystems; reactions are grouped by the KEGG pathway of their KEGG reaction, so a group may be only a fragment of its pathway. Arrows are two-way because the pipeline did not curate directions.

1. protoheme IX farnesyltransferase, EC 2.5.1.-
   H2O + heme b + Farnesyl diphosphate <=> diphosphate(3-) + ferroheme o  (intracellular)
   Genes: HVO_RS09560 [HVO_1013]

2. R07412
   ferroheme o <=> heme a  (intracellular)
   Genes: HVO_RS16420 [HVO_2433]

3. L-glutamate:tRNA(Glu) ligase (AMP-forming), EC 6.1.1.17, 6.1.1.24
   ATP + L-glutamate + tRNA(Glu) <=> diphosphate(3-) + AMP + L-glutamyl-tRNA(Glu)  (intracellular)
   Genes: HVO_RS17870 [HVO_2726] or MetaCyc_GCOK_2730_MONOMER

4. L-glutamate-semialdehyde: NADP+ oxidoreductase(L-glutamyl-tRNA(Glu)-forming), EC 1.2.1.70
   H(+) + NADPH + L-glutamyl-tRNA(Glu) <=> (S)-4-amino-5-oxopentanoic acid zwitterion + NADP(+) + tRNA(Glu)  (intracellular)
   Genes: hemA [HVO_2311] or MetaCyc_GCOK_2314_MONOMER

5. (S)-4-Amino-5-oxopentanoate 4,5-aminomutase, EC 5.4.3.8
   5-aminolevulinate <=> (S)-4-amino-5-oxopentanoic acid zwitterion  (intracellular)
   Genes: hemL [HVO_0081] or MetaCyc_GCOK_81_MONOMER

6. R05222, EC 2.7.7.62
   H(+) + GTP + adenosylcobinamide phosphate(1-) <=> diphosphate(3-) + adenosylcobinamide-GDP  (intracellular)
   Genes: MetaCyc_GCOK_592_MONOMER

7. R05223, EC 2.7.8.26
   H(+) + GMP(3-) + adenosylcobalamin <=> adenosylcobinamide-GDP + alpha-ribazole  (intracellular)
   Genes: cobS [HVO_0588] or MetaCyc_GCOK_591_MONOMER

8. R04594, EC 3.1.3.73
   alpha-ribazole + phosphate <=> alpha-ribazole 5'-phosphate(2-) + H2O  (intracellular)

9. Nicotinate-nucleotide:dimethylbenzimidazole phospho-D-ribosyltransferase, EC 2.4.2.21
   H(+) + alpha-ribazole 5'-phosphate(2-) + nicotinate <=> 5,6-dimethylbenzimidazole + nicotinate beta-D-ribonucleotide  (intracellular)

10. porphobilinogen:(4-[2-carboxyethyl]-3-[carboxymethyl]pyrrol-2-yl)methyltransferase (hydrolysing), EC 2.5.1.61, 4.2.1.24, 4.3.1.8
   H2O + 4 porphobilinogen(1-) <=> 4 NH4(+) + preuroporphyrinogen(8-)  (intracellular)
   Genes: hemC [HVO_0078]

11. Hydroxymethylbilane hydro-lyase(cyclizing), EC 4.2.1.75
   H2O + uroporphyrinogen III(8-) <=> preuroporphyrinogen(8-)  (intracellular)
   Genes: HVO_RS05065 [HVO_0076]

12. 5-aminolevulinate hydro-lyase (adding 5-aminolevulinate and cyclizing; porphobilinogen-forming), EC 4.2.1.24
   H(+) + 2 H2O + porphobilinogen(1-) <=> 2 5-aminolevulinate  (intracellular)
   Genes: hemB [HVO_0087] or MetaCyc_GCOK_87_MONOMER

13. S-Adenosyl-L-methionine:uroporphyrin-III C-methyltransferase, EC 4.99.1.4
   H(+) + 2 H(+) + siroheme <=> Fe(2+) + sirohydrochlorin  (intracellular)
   Genes: HVO_RS15830 [HVO_2312]

14. protoheme ferro-lyase (protoporphyrin-forming), EC 4.99.1.1
   2 H(+) + heme b <=> Fe(2+) + Protoporphyrin  (intracellular)
   Genes: MetaCyc_GCOK_1017_MONOMER

15. Magnesium-protoporphyrin IX chelatase, EC 6.6.1.1
   H2O + ATP + Mg(2+) + Protoporphyrin <=> 3 H(+) + ADP + phosphate + Mg-protoporphyrin  (intracellular)
   Genes: HVO_RS00245 [HVO_B0051]

16. protoporphyrinogen IX:menaquinone oxidoreductase, EC 1.3.5.3
   Protoporphyrin + 3 Menaquinol <=> protoporphyrinogen(2-) + 3 Menaquinone  (intracellular)
   Genes: HVO_RS17590 [HVO_2669]

17. protoporphyrinogen-IX:oxygen oxidoreductase, EC 1.3.3.4
   3 hydrogen peroxide + Protoporphyrin <=> protoporphyrinogen(2-) + 3 dioxygen  (intracellular)
   Genes: HVO_RS17590 [HVO_2669] or MetaCyc_GCOK_2673_MONOMER

18. S-Adenosyl-L-methionine:uroporphyrin-III C-methyltransferase, EC 1.3.1.76, 2.1.1.107
   H(+) + NADH(2-) + sirohydrochlorin <=> NAD(+) + dihydrosirohydrochlorin  (intracellular)
   Genes: HVO_RS15830 [HVO_2312]

19. S-adenosyl-L-methionine:uroporphyrin-III C-methyltransferase, EC 2.1.1.107
   H(+) + 2 S-adenosyl-L-homocysteine + dihydrosirohydrochlorin <=> 2 S-adenosyl-L-methionine + uroporphyrinogen III(8-)  (intracellular)
   Genes: cobA [HVO_0077]

20. S-adenosyl-L-methionine:cobalt-factor-II C20-methyltransferase, EC 2.1.1.151
   H(+) + S-adenosyl-L-homocysteine + cobalt-factor III <=> S-adenosyl-L-methionine + cobalt-sirohydrochlorin  (intracellular)
   Genes: HVO_RS00295 [HVO_B0061]

21. R05809, EC 2.1.1.131
   S-adenosyl-L-homocysteine + cobalt-precorrin 4 <=> S-adenosyl-L-methionine + cobalt-precorrin 3  (intracellular)
   Genes: cobJ [HVO_B0057] or HVO_RS00280 [HVO_B0058]

22. cobalt-precorrin-4 methyltransferase, EC 2.1.1.133
   H(+) + S-adenosyl-L-homocysteine + cobalt-precorrin 5 <=> S-adenosyl-L-methionine + cobalt-precorrin 4  (intracellular)
   Genes: cobM [HVO_B0060]

23. R07774, EC 2.1.1.-
   CO(2) + S-adenosyl-L-homocysteine + cobalt-precorrin-7 <=> S-adenosyl-L-methionine + cobalt-dihydro-precorrin 6  (intracellular)
   Genes: HVO_RS00230 [HVO_B0048]

24. S-adenosyl-L-methionine:precorrin-7 C15-methyltransferase (C-12-decarboxylating), EC 2.1.1.196
   H(+) + S-adenosyl-L-homocysteine + cobalt-precorrin-8X <=> S-adenosyl-L-methionine + cobalt-precorrin-7  (intracellular)
   Genes: cbiT [HVO_B0062]

25. S-adenosyl-L-methionine:precorrin-4 C20-methyltransferase, EC 2.1.1.130
   H(+) + precorrin-3A(7-) + S-adenosyl-L-homocysteine <=> S-adenosyl-L-methionine + dihydrosirohydrochlorin  (intracellular)
   Genes: HVO_RS00295 [HVO_B0061]

26. S-adenosyl-L-methionine:precorrin-3B C17-methyltransferase, EC 2.1.1.131
   2 H(+) + precorrin-4(8-) + S-adenosyl-L-homocysteine <=> precorrin-3B(7-) + S-adenosyl-L-methionine  (intracellular)
   Genes: cobJ [HVO_B0057] or HVO_RS00280 [HVO_B0058]

27. S-adenosyl-L-methionine:precorrin-4 C11 methyltransferase, EC 2.1.1.133
   H(+) + precorrin-5(8-) + S-adenosyl-L-homocysteine <=> precorrin-4(8-) + S-adenosyl-L-methionine  (intracellular)
   Genes: cobM [HVO_B0060] or MetaCyc_GCOK_3717_MONOMER

28. S-Adenosyl-L-methionine:1-precorrin-6Y C5,15-methyltransferase (C-12-decarboxylating), EC 2.1.1.132
   2 H(+) + CO(2) + precorrin-8X(7-) + 2 S-adenosyl-L-homocysteine <=> 2 S-adenosyl-L-methionine + precorrin-6B  (intracellular)
   Genes: MetaCyc_GCOK_3705_MONOMER

29. sirohydrochlorin cobalt-lyase, EC 4.99.1.3
   H(+) + cobalt-sirohydrochlorin <=> Co(2+) + sirohydrochlorin  (intracellular)
   Genes: HVO_RS10120 [HVO_1128] or MetaCyc_GCOK_1132_MONOMER

30. hydrogenobyrinic-acid-a,c-diamide:cobalt cobalt-ligase (ADP-forming), EC 6.6.1.2
   H2O + ATP + Co(2+) + hydrogenobyrinate a,c-diamide <=> 3 H(+) + ADP + phosphate + cob(II)yrinic acid a,c diamide(4-)  (intracellular)
   Genes: cobN [HVO_B0050] or MetaCyc_GCOK_3707_MONOMER

31. cobyrinate:L-glutamine amido-ligase (ADP-forming), EC 6.3.5.11
   2 H(+) + 2 ADP + 2 L-glutamate + 2 phosphate + cob(II)yrinic acid a,c diamide(4-) <=> cob(II)yrinate(6-) + 2 H2O + 2 ATP + 2 L-glutamine zwitterion  (intracellular)
   Genes: HVO_RS04015 [HVO_A0487]

32. R05814, EC 5.4.1.2
   cob(II)yrinate(6-) <=> cobalt-precorrin-8X  (intracellular)
   Genes: HVO_RS00235 [HVO_B0049]

33. R05224, EC 6.3.5.9
   2 H2O + 2 ATP + 2 L-glutamine zwitterion + hydrogenobyrinate <=> 2 H(+) + 2 ADP + 2 L-glutamate + 2 phosphate + hydrogenobyrinate a,c-diamide  (intracellular)
   Genes: HVO_RS04015 [HVO_A0487] or MetaCyc_GCOK_3510_MONOMER or MetaCyc_GCOK_1003_MONOMER

34. R05225, EC 6.3.5.10
   4 H(+) + 4 ADP + adenosylcobyrate + 4 L-glutamate + 4 phosphate <=> adenosylcob(III)yrinate a,c-diamide + 4 H2O + 4 ATP + 4 L-glutamine zwitterion  (intracellular)
   Genes: HVO_RS04315 [HVO_A0553] or MetaCyc_GCOK_3574_MONOMER

35. ATP:cob(I)yrinic acid-a,c-diamide Cobeta-adenosyltransferase, EC 2.5.1.17
   H(+) + ATP + Cob(I)yrinate a,c diamide <=> adenosylcob(III)yrinate a,c-diamide + triphosphate(4-)  (intracellular)
   Genes: HVO_RS04020 [HVO_A0488]

36. ATP:cobinamide Cobeta-adenosyltransferase, EC 2.5.1.17
   H(+) + cob(I)inamide + ATP <=> triphosphate(4-) + adenosylcobinamide  (intracellular)
   Genes: HVO_RS04020 [HVO_A0488] or MetaCyc_GCOK_3511_MONOMER or MetaCyc_GCOK_2398_MONOMER

37. adenosylcobinamide amidohydrolase, EC 3.5.1.90
   H2O + adenosylcobinamide <=> (2R)-2-hydroxypropylammonium + adenosylcobyrate  (intracellular)
   Genes: HVO_RS07550 [HVO_0592] or cbiB [HVO_0587]

38. adenosylcobyric acid:(R)-1-aminopropan-2-ol ligase (ADP-forming), EC 6.3.1.10
   H(+) + adenosylcobinamide + ADP + phosphate <=> (2R)-2-hydroxypropylammonium + ATP + adenosylcobyrate  (intracellular)
   Genes: cbiB [HVO_0587] or HVO_RS07550 [HVO_0592]

39. adenosylcobyric acid:(R)-1-aminopropan-2-yl phosphate ligase, EC 6.3.1.10
   H(+) + ADP + adenosylcobinamide phosphate(1-) + phosphate <=> (R)-1-ammoniopropan-2-yl phosphate(1-) + ATP + adenosylcobyrate  (intracellular)
   Genes: cbiB [HVO_0587] or MetaCyc_GCOK_590_MONOMER

40. L-threonine-O-3-phosphate carboxy-lyase, EC 4.1.1.81
   H(+) + O-phosphonato-L-threonine(2-) <=> CO(2) + (R)-1-ammoniopropan-2-yl phosphate(1-)  (intracellular)
   Genes: cobD [HVO_0591] or MetaCyc_GCOK_594_MONOMER or MetaCyc_GCOK_596_MONOMER

41. ATP:cob(I)alamin Co-beta-adenosyltransferase, EC 2.5.1.17
   H(+) + ATP + cob(I)alamin <=> triphosphate(4-) + adenosylcobalamin  (intracellular)
   Genes: MetaCyc_GCOK_3511_MONOMER or MetaCyc_GCOK_2398_MONOMER

42. Precorrin 8X 11,12-methylmutase, EC 5.4.1.2
   H(+) + precorrin-8X(7-) <=> hydrogenobyrinate  (intracellular)
   Genes: HVO_RS00235 [HVO_B0049] or MetaCyc_GCOK_3706_MONOMER

43. cobalt-precorrin 5A acylhydrolase, EC 3.7.1.12
   H(+) + acetaldehyde + Cobalt-precorrin 5B <=> 2 H(+) + H2O + cobalt-precorrin 5  (intracellular)
   Genes: cbiG [HVO_B0059]

Genes: HVO_RS09560, HVO_RS00245, HVO_RS05065, cobA, hemC, hemB, MetaCyc_GCOK_87_MONOMER, hemL, MetaCyc_GCOK_81_MONOMER, hemA, MetaCyc_GCOK_2314_MONOMER, HVO_RS17870, MetaCyc_GCOK_2730_MONOMER, HVO_RS15830, HVO_RS10120, MetaCyc_GCOK_1132_MONOMER, HVO_RS00295, cobJ, HVO_RS00280, cobM, HVO_RS00230, cbiT, MetaCyc_GCOK_3717_MONOMER, HVO_RS00235, MetaCyc_GCOK_3706_MONOMER, HVO_RS04015, MetaCyc_GCOK_3510_MONOMER, MetaCyc_GCOK_1003_MONOMER, cobN, MetaCyc_GCOK_3707_MONOMER, HVO_RS04020, HVO_RS04315, MetaCyc_GCOK_3574_MONOMER, HVO_RS07550, cbiB, MetaCyc_GCOK_3511_MONOMER, MetaCyc_GCOK_2398_MONOMER, cobD, MetaCyc_GCOK_594_MONOMER, MetaCyc_GCOK_596_MONOMER, cobS, MetaCyc_GCOK_591_MONOMER, HVO_RS16420, MetaCyc_GCOK_590_MONOMER, cbiG, HVO_RS17590, MetaCyc_GCOK_2673_MONOMER, MetaCyc_GCOK_592_MONOMER, MetaCyc_GCOK_3705_MONOMER, MetaCyc_GCOK_1017_MONOMER

Subsystem: Porphyrin and chlorophyll metabolism